Pathway: Lipoic acid metabolism - Streptomyces sp. fd1-xmd
KEGG pathway stfd00785
Organism: Streptomyces sp. fd1-xmd (Prokaryotes > Bacteria > Actinomycetota > Streptomyces)
Genes are placed on KEGG's reference pathway by orthology. The organism may not use every step.
Only part of this genome's gene assignments is listed here.
Class: Metabolism > Metabolism of cofactors and vitamins

## Reactions
* 2-Oxoglutarate + Thiamin diphosphate => 3-Carboxy-1-hydroxypropyl-ThPP. 2-Oxoglutarate + Thiamin diphosphate <=> 3-Carboxy-1-hydroxypropyl-ThPP + CO2 (R00621, EC 1.2.4.2). Catalysed by multifunctional 2-oxoglutarate metabolism enzyme: kgd (B1K54_24515).
* 3-Carboxy-1-hydroxypropyl-ThPP + Enzyme N6-(lipoyl)lysine <=> [Dihydrolipoyllysine-residue succinyltransferase] S-succinyldihydrolipoyllysine + Thiamin diphosphate (R03316, EC 1.2.4.2). Catalysed by multifunctional 2-oxoglutarate metabolism enzyme: kgd.
* [Dihydrolipoyllysine-residue succinyltransferase] S-succinyldihydrolipoyllysine => Succinyl-CoA + Enzyme N6-(dihydrolipoyl)lysine. Succinyl-CoA + Enzyme N6-(dihydrolipoyl)lysine <=> CoA + [Dihydrolipoyllysine-residue succinyltransferase] S-succinyldihydrolipoyllysine (R02570, EC 2.3.1.61). Catalysed by multifunctional 2-oxoglutarate metabolism enzyme: kgd.
